# Sulfur Metabolism (SMP0442667)

Organism: Paraprevotella clara YIT 11840
Category: Metabolite Pathway / Metabolic
Propagated by homology from SMP0000939

## Description
The sulfur metabolism pathway starts in three possible ways. The first is the uptake of sulfate through an active transport reaction via a sulfate transport system containing an ATP-binding protein which hydrolyses ATP. Sulfate is converted by the sulfate adenylyltransferase enzymatic complex to adenosine phosphosulfate through the addition of adenine from a molecule of ATP, along with one phosphate group. Adenosine phosphosulfate is further converted to phoaphoadenosine phosphosulfate through an ATP hydrolysis and dehydrogenation reaction by the adenylyl-sulfate kinase. Phoaphoadenosine phosphosulfate is finally dehydrogenated and converted to sulfite by phosphoadenosine phosphosulfate reductase. This reaction requires magnesium, and adenosine 3',5'-diphosphate is the bi-product. A thioredoxin is also oxidized. Sulfite can also be produced from the dehydrogenation of cyanide along with the conversion of thiosulfate to thiocyanate by the thiosulfate sulfurtransferase enzymatic complex. Sulfite next undergoes a series of reactions that lead to the production of pyruvic acid, which is a precursor for pathways such as gluconeogenesis. The first reaction in this series is the conversion of sulfite to hydrogen sulfide through hygrogenation and the deoxygenation of sulfite to form a water molecule. The reaction is catalyzed by the sulfite reductase [NADPH] flavoprotein alpha and beta components. Siroheme, 4Fe-4S, flavin mononucleotide, and FAD function as cofactors or prosthetic groups. Hydrogen sulfide next undergoes dehydrogenation in a reversible reaction to form L-Cysteine and acetic acid, via the cysteine synthase complex and the coenzyme pyridoxal 5'-phosphate. L-Cysteine is dehydrogenated and converted to 2-aminoacrylic acid (a bronsted acid) and hydrogen sulfide(which may be reused) by a larger enzymatic complex composed of cysteine synthase A/B, protein malY, cystathionine-β-lyase, and tryptophanase, along with the coenzyme pyridoxal 5'-phosphate. 2-aminoacrylic acid isomerizes to 2-iminopropanoate, which along with a water molecule and a hydrogen ion is lastly converted to pyruvic acid and ammonium in a spontaneous fashion. The second possible initial starting point for sulfur metabolism is the import of taurine(an alternate sulfur source) into the cytoplasm via the taurine ABC transporter complex. Taurine, oxoglutaric acid, and oxygen are converted to sulfite by the alpha-ketoglutarate-dependent taurine dioxygenase. Carbon dioxide, succinic acid, and aminoacetaldehyde are bi-products of this reaction. Sulfite next enters pyruvic acid synthesis as already described. The third variant of sulfur metabolism starts with the import of an alkyl sulfate into the cytoplasm via an aliphatic sulfonate ABC transporter complex which hydrolyses ATP. The alkyl sulfate is dehydrogenated and along with oxygen is converted to sulfite and an aldehyde by the FMNH2-dependent alkanesulfonate monooxygenase enzyme. Water and flavin mononucleotide(which is used in a subsequent reaction as a prosthetic group) are also produced. Sulfite is next converted to pyruvic acid by the process already described.